A KEGG organism pathway
Organism: Xylanimonas allomyrinae (Prokaryotes > Bacteria > Actinomycetota > Xylanimonas)
The steps and any description are KEGG's general ones. This genome's genes are matched to them by orthology.
Only part of this genome's gene assignments is listed here. (part 6 of 6)

Further reactions:
* D-Tagatose 6-phosphate <=> D-Tagatose 1,6-bisphosphate. D-Tagatose 6-phosphate + ATP <=> D-Tagatose 1,6-bisphosphate + ADP (R03236, EC 2.7.1.11). Catalysed by ATP-dependent phosphofructokinase / diphosphate-dependent phosphofructokinase: ET495_03750.
* myo-Inositol 4-phosphate <=> myo-Inositol. myo-Inositol 4-phosphate + H2O <=> myo-Inositol + Orthophosphate (R01186, EC 3.1.3.25). Catalysed by myo-inositol-1(or 4)-monophosphatase: ET495_05870.
* Glycerone <=> Glycerone phosphate. Phosphoenolpyruvate + Glycerone <=> Pyruvate + Glycerone phosphate (R01012, EC 2.7.1.121). Catalysed by phosphoenolpyruvate---glycerone phosphotransferase subunit DhaK: dhaK (ET495_01950).
* Glycerone <=> Glycerol. Glycerol + NAD+ <=> Glycerone + NADH + H+ (R01034, EC 1.1.1.6). Catalysed by glycerol dehydrogenase: ET495_01725.
* 4-Aminobutyraldehyde <=> 4-Aminobutanoate. 4-Aminobutyraldehyde + NADP+ + H2O <=> 4-Aminobutanoate + NADPH + H+ (R01986, EC 1.2.1.3). Catalysed by aldehyde dehydrogenase (NAD+): ET495_01335, ET495_02255.
* 4-Aminobutyraldehyde <=> 4-Aminobutanoate. 4-Aminobutyraldehyde + NAD+ + H2O <=> 4-Aminobutanoate + NADH + H+ (R02549, EC 1.2.1.3). Catalysed by aldehyde dehydrogenase (NAD+): ET495_01335, ET495_02255.
* N-Methylputrescine <=> 1-Methylpyrrolinium. N-Methylputrescine + Oxygen + H+ <=> 1-Methylpyrrolinium + Hydrogen peroxide + Ammonia (R04027, EC 1.4.3.21). Catalysed by primary-amine oxidase: ET495_09640.
* 3,4-Dihydroxymandelaldehyde <=> 3,4-Dihydroxyphenylethyleneglycol. 3,4-Dihydroxyphenylethyleneglycol + NAD+ <=> 3,4-Dihydroxymandelaldehyde + NADH + H+ (R04880, EC 1.1.1.1). Catalysed by acetaldehyde dehydrogenase / alcohol dehydrogenase: adhE; alcohol dehydrogenase, propanol-preferring: adhP.
* N-Methylhydantoin <=> N-Carbamoylsarcosine. ATP + N-Methylhydantoin + 2 H2O <=> ADP + Orthophosphate + N-Carbamoylsarcosine (R03187, EC 3.5.2.14). Catalysed by N-methylhydantoinase A: ET495_04275.
* L-Glutamate 5-semialdehyde <=> L-Glutamate. L-Glutamate 5-semialdehyde + NAD+ + H2O <=> L-Glutamate + NADH + H+ (R00245, EC 1.2.1.88). Catalysed by RHH-type transcriptional regulator, proline utilization regulon repressor / proline dehydrogenase / delta 1-pyrroline-5-carboxylate dehydrogenase: ET495_09385.
* D-Galactose <=> D-Tagatose (R13545, EC 5.3.1.4). Catalysed by L-arabinose isomerase: ET495_15040.
* Arabinan <=> L-Arabinose. Arabinan + H2O <=> Arabinan + L-Arabinose (R01762, EC 3.2.1.55). Catalysed by alpha-L-arabinofuranosidase: ET495_14435.
* Lactose <=> alpha-D-Glucose + D-Galactose. Lactose + H2O <=> alpha-D-Glucose + D-Galactose (R01678, EC 3.2.1.23). Catalysed by beta-galactosidase: ET495_16745.
* Raffinose <=> Sucrose. Raffinose + H2O <=> D-Galactose + Sucrose (R01103, EC 3.2.1.22). Catalysed by alpha-galactosidase: ET495_14230.
* Melibiose <=> D-Glucose. Melibiose + H2O <=> D-Galactose + D-Glucose (R01101, EC 3.2.1.22). Catalysed by alpha-galactosidase: ET495_14230.
* D-Gal alpha 1->6D-Gal alpha 1->6D-Glucose <=> D-Galactose. D-Gal alpha 1->6D-Gal alpha 1->6D-Glucose + H2O <=> D-Galactose + Melibiose (R05549, EC 3.2.1.22). Catalysed by alpha-galactosidase: ET495_14230.
* Raffinose <=> Stachyose. Stachyose + H2O <=> Raffinose + D-Galactose (R03634, EC 3.2.1.22). Catalysed by alpha-galactosidase: ET495_14230.
* sn-Glycerol 3-phosphate <=> Glycerone phosphate. sn-Glycerol 3-phosphate + NAD+ <=> Glycerone phosphate + NADH + H+ (R00842, EC 1.1.1.94). Catalysed by glycerol-3-phosphate dehydrogenase (NAD(P)+): ET495_01005.
* sn-Glycerol 3-phosphate <=> Glycerone phosphate. sn-Glycerol 3-phosphate + NADP+ <=> Glycerone phosphate + NADPH + H+ (R00844, EC 1.1.1.94). Catalysed by glycerol-3-phosphate dehydrogenase (NAD(P)+): ET495_01005.
* sn-Glycerol 3-phosphate <=> Glycerol. ATP + Glycerol <=> ADP + sn-Glycerol 3-phosphate (R00847, EC 2.7.1.30). Catalysed by glycerol kinase: glpK (ET495_16510).
* sn-Glycerol 3-phosphate <=> Glycerone phosphate. sn-Glycerol 3-phosphate + FAD <=> Glycerone phosphate + FADH2 (R00848, EC 1.1.5.3). Catalysed by glycerol-3-phosphate dehydrogenase: ET495_14985.
* 1,2-Diacyl-sn-glycerol <=> Phosphatidate. ATP + 1,2-Diacyl-sn-glycerol <=> ADP + Phosphatidate (R02240, EC 2.7.1.107). Catalysed by diacylglycerol kinase (ATP): ET495_12265.
* N-Acetyl-D-glucosamine 6-phosphate <=> D-Glucosamine 6-phosphate. N-Acetyl-D-glucosamine 6-phosphate + H2O <=> D-Glucosamine 6-phosphate + Acetate (R02059, EC 3.5.1.25). Catalysed by N-acetylglucosamine-6-phosphate deacetylase: ET495_08420.
* Ethylene glycol <=> Glycolaldehyde. Ethylene glycol + NAD+ <=> Glycolaldehyde + NADH + H+ (R01781, EC 1.1.1.77). Catalysed by lactaldehyde reductase: ET495_16740.
* Lactosylceramide <=> Globotriaosylceramide. H2O + Globotriaosylceramide <=> D-Galactose + Lactosylceramide (R05961, EC 3.2.1.22). Catalysed by alpha-galactosidase: ET495_14230.
* Globotriaosylceramide <=> Globoside. H2O + Globoside <=> N-Acetyl-D-galactosamine + Globotriaosylceramide (R05963, EC 3.2.1.52). Catalysed by hexosaminidase: ET495_01430, ET495_17115.
* GM3 <=> GM2. GM2 + H2O <=> GM3 + N-Acetyl-D-galactosamine (R06004, EC 3.2.1.52). Catalysed by hexosaminidase: ET495_01430, ET495_17115.
* 5-Dehydro-4-deoxy-D-glucuronate <=> (4S)-4,6-Dihydroxy-2,5-dioxohexanoate (R04383, EC 5.3.1.17). Catalysed by 4-deoxy-L-threo-5-hexosulose-uronate ketol-isomerase: ET495_16860.
* Ethanolamine <=> Acetaldehyde. Ethanolamine <=> Acetaldehyde + Ammonia (R00749, EC 4.3.1.7). Catalysed by ethanolamine ammonia-lyase large subunit: ET495_08715; ethanolamine ammonia-lyase small subunit: ET495_08710.
* CDP-diacylglycerol <=> Phosphatidylglycerophosphate. CDP-diacylglycerol + sn-Glycerol 3-phosphate <=> CMP + Phosphatidylglycerophosphate (R01801, EC 2.7.8.5). Catalysed by CDP-diacylglycerol---glycerol-3-phosphate 3-phosphatidyltransferase: pgsA (ET495_02360), ET495_02450.
* CDP-diacylglycerol + Phosphatidylglycerol <=> Cardiolipin. Phosphatidylglycerol + CDP-diacylglycerol <=> Cardiolipin + CMP (R02030, EC 2.7.8.41). Catalysed by cardiolipin synthase (CMP-forming): ET495_04790.
* D-Glucose 6-phosphate <=> D-Glucose. ATP + D-Glucose <=> ADP + D-Glucose 6-phosphate (R00299, EC 2.7.1.2). Catalysed by glucokinase: ET495_00880, ET495_06270.
* D-Glucose 6-phosphate <=> D-Fructose 6-phosphate (R00771, EC 5.3.1.9). Catalysed by glucose-6-phosphate isomerase: ET495_13875.
* D-Glucose 6-phosphate <=> 1D-myo-Inositol 3-phosphate (R07324, EC 5.5.1.4). Catalysed by myo-inositol-1-phosphate synthase: ET495_12820.
* Lactosylceramide <=> Glucosylceramide. Lactosylceramide + H2O <=> Glucosylceramide + D-Galactose (R03355, EC 3.2.1.23). Catalysed by beta-galactosidase: ET495_16745.
* Lactosylceramide sulfate <=> Gangliotriaosylceramide-II3 sulfate. Gangliotriaosylceramide-II3 sulfate + H2O <=> Lactosylceramide sulfate + N-Acetyl-D-galactosamine (R12963, EC 3.2.1.52). Catalysed by hexosaminidase: ET495_01430, ET495_17115.
* Glutathione <=> Cys-Gly. Glutathione + H2O <=> Cys-Gly + L-Glutamate (R00494, EC 3.4.19.13). Catalysed by gamma-glutamyltranspeptidase / glutathione hydrolase: ET495_07145.
* Cys-Gly <=> Glycine + L-Cysteine. Cys-Gly + H2O <=> L-Cysteine + Glycine (R00899, EC 3.4.11.1). Catalysed by leucyl aminopeptidase: ET495_06405.
* Glutathione <=> (5-L-Glutamyl)-L-amino acid. Glutathione + L-Amino acid <=> Cys-Gly + (5-L-Glutamyl)-L-amino acid (R01262, EC 2.3.2.2). Catalysed by gamma-glutamyltranspeptidase / glutathione hydrolase: ET495_07145.
* R-S-Glutathione <=> R-S-Cysteinylglycine. R-S-Glutathione + H2O <=> R-S-Cysteinylglycine + L-Glutamate (R03916, EC 2.3.2.2). Catalysed by gamma-glutamyltranspeptidase / glutathione hydrolase: ET495_07145.
* R-S-Cysteinylglycine <=> S-Substituted L-cysteine. R-S-Cysteinylglycine + H2O <=> S-Substituted L-cysteine + Glycine (R04951, EC 3.4.11.1). Catalysed by leucyl aminopeptidase: ET495_06405.
* Glutathione disulfide <=> Glutathione. Hydrogen peroxide + 2 Glutathione <=> Glutathione disulfide + 2 H2O (R00274, EC 1.11.1.9). Catalysed by glutathione peroxidase: ET495_16035.
* L-Fucose <=> L-Fucono-1,5-lactone. L-Fucose + NAD+ <=> L-Fucono-1,5-lactone + NADH + H+ (R08926, EC 1.1.1.122). Catalysed by D-threo-aldose 1-dehydrogenase: ET495_07320, ET495_09685.
* L-Fucono-1,5-lactone <=> L-Fuconate. L-Fucono-1,5-lactone + H2O <=> L-Fuconate (R10689, EC 3.1.1.120). Catalysed by L-fucono-1,5-lactonase: ET495_09680.
* 4-Hydroxy-2-oxoglutarate <=> Glyoxylate. 4-Hydroxy-2-oxoglutarate <=> Pyruvate + Glyoxylate (R00470, EC 4.1.3.42). Catalysed by 2-dehydro-3-deoxyphosphogluconate aldolase / (4S)-4-hydroxy-2-oxoglutarate aldolase: eda.
* ITP <=> IMP. ITP + H2O <=> IMP + Diphosphate (R00720, EC 3.6.1.66). Catalysed by XTP/dITP diphosphohydrolase: rdgB.
* ITP <=> IDP. ATP + IDP <=> ADP + ITP (R00722, EC 2.7.4.6). Catalysed by nucleoside-diphosphate kinase: ET495_01970.
* Ethanol <=> Acetaldehyde. Ethanol + NAD+ <=> Acetaldehyde + NADH + H+ (R00754, EC 1.1.1.1). Catalysed by acetaldehyde dehydrogenase / alcohol dehydrogenase: adhE; alcohol dehydrogenase, propanol-preferring: adhP.
* D-Sorbitol <=> D-Fructose. D-Sorbitol + NAD+ <=> D-Fructose + NADH + H+ (R00875, EC 1.1.1.14). Catalysed by L-iditol 2-dehydrogenase: ET495_07530, ET495_11935.
* Dolichyl phosphate D-mannose <=> GDP-mannose + Dolichyl phosphate. GDP-mannose + Dolichyl phosphate <=> GDP + Dolichyl phosphate D-mannose (R01009, EC 2.4.1.83). Catalysed by dolichol-phosphate mannosyltransferase: ET495_04665.
* D-Ribose <=> D-Ribose 5-phosphate. ATP + D-Ribose <=> ADP + D-Ribose 5-phosphate (R01051, EC 2.7.1.15). Catalysed by ribokinase: ET495_05560.
* Butanal <=> Butanoyl-CoA. Butanal + CoA + NAD+ <=> Butanoyl-CoA + NADH + H+ (R01172, EC 1.2.1.10). Catalysed by acetaldehyde dehydrogenase (acetylating): ET495_08700; acetaldehyde dehydrogenase / alcohol dehydrogenase: adhE; acetaldehyde dehydrogenase: ET495_01750.
* O-Acetyl-L-homoserine <=> L-Homocysteine. O-Acetyl-L-homoserine + Hydrogen sulfide <=> L-Homocysteine + Acetate (R01287, EC 2.5.1.49). Catalysed by O-acetylhomoserine (thiol)-lyase: ET495_10950.
* 1,4-beta-D-Xylan <=> D-Xylose. D-Xylose + 1,4-beta-D-Xylan <=> 1,4-beta-D-Xylan + H2O (R01433, EC 3.2.1.37). Catalysed by xylan 1,4-beta-xylosidase: ET495_14870.
* D-Xylose <=> D-Xylulose (R01432, EC 5.3.1.5). Catalysed by xylose isomerase: ET495_10285.
* Cob(I)alamin <=> Cobamide coenzyme. ATP + Cob(I)alamin <=> Triphosphate + Cobamide coenzyme (R01492, EC 2.5.1.154). Catalysed by ethanolamine utilization cobalamin adenosyltransferase: ET495_08685.
* Deoxycytidine <=> dCMP. dCMP + H2O <=> Deoxycytidine + Orthophosphate (R01664, EC 3.1.3.5). Catalysed by 5'-nucleotidase: ET495_11395; 5'-nucleotidase: ET495_11845.
* (R)-S-Lactoylglutathione <=> (R)-Lactate. (R)-S-Lactoylglutathione + H2O <=> Glutathione + (R)-Lactate (R01736, EC 3.1.2.6). Catalysed by hydroxyacylglutathione hydrolase: ET495_02345, ET495_05085.
* O-Acetyl-L-homoserine <=> L-Homoserine. Acetyl-CoA + L-Homoserine <=> CoA + O-Acetyl-L-homoserine (R01776, EC 2.3.1.31). Catalysed by homoserine O-acetyltransferase/O-succinyltransferase: ET495_10955.
* O-Acetyl-L-homoserine <=> L-Homocysteine. O-Acetyl-L-homoserine + Thiosulfate + Thioredoxin + H+ <=> L-Homocysteine + Sulfite + Thioredoxin disulfide + Acetate (R02026). Catalysed by cystathionine gamma-synthase: ET495_00325, ET495_01015; O-acetylhomoserine (thiol)-lyase: ET495_10950.
* Imidazole-4-acetaldehyde <=> Imidazole-4-acetate. Imidazole-4-acetaldehyde + NAD+ + H2O <=> Imidazole-4-acetate + NADH + H+ (R04065, EC 1.2.1.3). Catalysed by aldehyde dehydrogenase (NAD+): ET495_01335, ET495_02255.
* Propane-1,2-diol <=> (S)-Lactaldehyde. Propane-1,2-diol + NAD+ <=> (S)-Lactaldehyde + NADH + H+ (R02257, EC 1.1.1.77). Catalysed by lactaldehyde reductase: ET495_16740.
* (S)-Lactaldehyde <=> Methylglyoxal. (S)-Lactaldehyde + NAD+ <=> Methylglyoxal + NADH + H+ (R10715, EC 1.1.1.6). Catalysed by glycerol dehydrogenase: ET495_01725.
* Nicotinamide-beta-riboside <=> Nicotinamide D-ribonucleotide. Nicotinamide D-ribonucleotide + H2O <=> Nicotinamide-beta-riboside + Orthophosphate (R02323, EC 3.1.3.5). Catalysed by 5'-nucleotidase: ET495_11395; 5'-nucleotidase: ET495_11845.
* Nicotinamide D-ribonucleotide <=> NAD+. NAD+ + H2O <=> AMP + Nicotinamide D-ribonucleotide (R00103, EC 3.6.1.22). Catalysed by NAD+ diphosphatase: ET495_16610.
* Nicotinamide D-ribonucleotide <=> NAD+. ATP + Nicotinamide D-ribonucleotide <=> Diphosphate + NAD+ (R00137, EC 2.7.7.18). Catalysed by nicotinate-nucleotide adenylyltransferase: ET495_01205.
* Nicotinamide D-ribonucleotide <=> Nicotinate D-ribonucleotide. Nicotinamide D-ribonucleotide + H2O <=> Nicotinate D-ribonucleotide + Ammonia (R02322, EC 3.5.1.42). Catalysed by nicotinamide-nucleotide amidase: ET495_02365.
* L-Rhamnulose <=> L-Rhamnulose 1-phosphate. ATP + L-Rhamnulose <=> ADP + L-Rhamnulose 1-phosphate (R03014, EC 2.7.1.5). Catalysed by rhamnulokinase: ET495_16720.
* L-Rhamnulose 1-phosphate <=> Glycerone phosphate. L-Rhamnulose 1-phosphate <=> Glycerone phosphate + (S)-Lactaldehyde (R02263, EC 4.1.2.19). Catalysed by rhamnulose-1-phosphate aldolase: ET495_16725.
* Deoxycytidine <=> Deoxyuridine. Deoxycytidine + H2O <=> Deoxyuridine + Ammonia (R02485, EC 3.5.4.5). Catalysed by cytidine deaminase: ET495_00655.
* Deoxyuridine <=> dUMP. ATP + Deoxyuridine <=> ADP + dUMP (R02099, EC 2.7.1.21). Catalysed by thymidine kinase: ET495_01160, ET495_05885.
* Deoxyuridine <=> dUMP. dUMP + H2O <=> Deoxyuridine + Orthophosphate (R02102, EC 3.1.3.5). Catalysed by 5'-nucleotidase: ET495_11395; 5'-nucleotidase: ET495_11845.
* Deoxyuridine <=> Uracil. Deoxyuridine + Orthophosphate <=> Uracil + 2-Deoxy-D-ribose 1-phosphate (R02484, EC 2.4.2.4). Catalysed by thymidine phosphorylase: ET495_00660.
* beta-D-Fructose 6-phosphate <=> alpha-D-Glucose 6-phosphate. alpha-D-Glucose 6-phosphate <=> beta-D-Fructose 6-phosphate (R02740, EC 5.3.1.9). Catalysed by glucose-6-phosphate isomerase: ET495_13875.
* 2-Deoxy-D-ribose 5-phosphate <=> D-Glyceraldehyde 3-phosphate. 2-Deoxy-D-ribose 5-phosphate <=> D-Glyceraldehyde 3-phosphate + Acetaldehyde (R01066, EC 4.1.2.4). Catalysed by deoxyribose-phosphate aldolase: deoC (ET495_07525).
* 2-Deoxy-D-ribose 5-phosphate <=> Deoxyribose. 2-Deoxy-D-ribose 5-phosphate + ADP <=> Deoxyribose + ATP (R02750, EC 2.7.1.15). Catalysed by ribokinase: ET495_05560.
* 3-Oxoacyl-[acyl-carrier protein] <=> (3R)-3-Hydroxyacyl-[acyl-carrier protein]. (3R)-3-Hydroxyacyl-[acyl-carrier protein] + NADP+ <=> 3-Oxoacyl-[acyl-carrier protein] + NADPH + H+ (R02767, EC 1.1.1.100). Catalysed by 3-oxoacyl-[acyl-carrier protein] reductase: ET495_04205, ET495_06510, ET495_11575.
* UDP-N-acetylmuramoyl-L-alanine <=> UDP-N-acetylmuramoyl-L-alanyl-D-glutamate. ATP + UDP-N-acetylmuramoyl-L-alanine + D-Glutamate <=> ADP + Orthophosphate + UDP-N-acetylmuramoyl-L-alanyl-D-glutamate (R02783, EC 6.3.2.9). Catalysed by UDP-N-acetylmuramoylalanine--D-glutamate ligase: ET495_02605.
* UDPMurNAc(oyl-L-Ala-D-gamma-Glu-L-Lys-D-Ala-D-Ala) <=> MurAc(oyl-L-Ala-D-gamma-Glu-L-Lys-D-Ala-D-Ala)-diphospho-undecaprenol. UDPMurNAc(oyl-L-Ala-D-gamma-Glu-L-Lys-D-Ala-D-Ala) + di-trans,poly-cis-Undecaprenyl phosphate <=> UMP + MurAc(oyl-L-Ala-D-gamma-Glu-L-Lys-D-Ala-D-Ala)-diphospho-undecaprenol (R05629, EC 2.7.8.13). Catalysed by phospho-N-acetylmuramoyl-pentapeptide-transferase: ET495_02600.
* MurAc(oyl-L-Ala-D-gamma-Glu-L-Lys-D-Ala-D-Ala)-diphospho-undecaprenol <=> Undecaprenyl-diphospho-N-acetylmuramoyl-(N-acetylglucosamine)-L-alanyl-gamma-D-glutamyl-L-lysyl-D-alanyl-D-alanine. MurAc(oyl-L-Ala-D-gamma-Glu-L-Lys-D-Ala-D-Ala)-diphospho-undecaprenol + UDP-N-acetyl-alpha-D-glucosamine <=> Undecaprenyl-diphospho-N-acetylmuramoyl-(N-acetylglucosamine)-L-alanyl-gamma-D-glutamyl-L-lysyl-D-alanyl-D-alanine + UDP (R05662, EC 2.4.1.227). Catalysed by UDP-N-acetylglucosamine--N-acetylmuramyl-(pentapeptide) pyrophosphoryl-undecaprenol N-acetylglucosamine transferase: murG.
* Undecaprenyl-diphospho-N-acetylmuramoyl-(N-acetylglucosamine)-L-alanyl-gamma-D-glutamyl-L-lysyl-(L-alanyl)-D-alanyl-D-alanine <=> Undecaprenyl-diphospho-N-acetylmuramoyl-(N-acetylglucosamine)-L-alanyl-gamma-D-glutamyl-L-lysyl-(L-alanyl-L-alanyl)-D-alanyl-D-alanine. L-Alanyl-tRNA + Undecaprenyl-diphospho-N-acetylmuramoyl-(N-acetylglucosamine)-L-alanyl-gamma-D-glutamyl-L-lysyl-(L-alanyl)-D-alanyl-D-alanine <=> tRNA(Ala) + Undecaprenyl-diphospho-N-acetylmuramoyl-(N-acetylglucosamine)-L-alanyl-gamma-D-glutamyl-L-lysyl-(L-alanyl-L-alanyl)-D-alanyl-D-alanine (R08780, EC 2.3.2.-). Catalysed by alanine adding enzyme: ET495_05715.
* XTP <=> Xanthosine 5'-phosphate. XTP + H2O <=> Xanthosine 5'-phosphate + Diphosphate (R02720, EC 3.6.1.66). Catalysed by XTP/dITP diphosphohydrolase: rdgB.
* Pantetheine <=> Pantetheine 4'-phosphate. ATP + Pantetheine <=> ADP + Pantetheine 4'-phosphate (R02971, EC 2.7.1.33). Catalysed by type I pantothenate kinase: ET495_15995.
* 3-Mercaptolactate <=> Mercaptopyruvate. 3-Mercaptolactate + NAD+ <=> Mercaptopyruvate + NADH + H+ (R03104, EC 1.1.1.27). Catalysed by L-lactate dehydrogenase: ET495_02495.
* UDP-N-acetylmuramoyl-L-alanine <=> UDP-N-acetylmuramate. ATP + UDP-N-acetylmuramate + L-Alanine <=> ADP + Orthophosphate + UDP-N-acetylmuramoyl-L-alanine (R03193, EC 6.3.2.8). Catalysed by UDP-N-acetylmuramate--alanine ligase: ET495_02620.
* O-Acetyl-L-homoserine <=> L-Cystathionine. O-Acetyl-L-homoserine + L-Cysteine <=> L-Cystathionine + Acetate (R03217, EC 2.5.1.48). Catalysed by cystathionine gamma-synthase: ET495_00325, ET495_01015.
* 4-Trimethylammoniobutanal <=> 4-Trimethylammoniobutanoate. 4-Trimethylammoniobutanal + NAD+ + H2O <=> 4-Trimethylammoniobutanoate + NADH + H+ (R03283, EC 1.2.1.3). Catalysed by aldehyde dehydrogenase (NAD+): ET495_01335, ET495_02255.
* 2-Carboxy-2,5-dihydro-5-oxofuran-2-acetate <=> 3-Carboxy-cis,cis-muconate (R03307, EC 5.5.1.2). Catalysed by 3-carboxy-cis,cis-muconate cycloisomerase: ET495_13580.
* Carbamate <=> Carbamoyl phosphate. ATP + Carbamate <=> ADP + Carbamoyl phosphate (R01395, EC 6.3.5.5). Catalysed by carbamoyl-phosphate synthase large subunit: carB; carbamoyl-phosphate synthase small subunit: carA.
* D-Allose 6-phosphate <=> D-Allulose 6-phosphate (R09030, EC 5.3.1.6). Catalysed by ribose 5-phosphate isomerase B: ET495_01680, ET495_16500.
* L-Selenocysteine <=> L-Alanine + Hydrogen selenide. L-Selenocysteine + Reduced acceptor <=> Hydrogen selenide + L-Alanine + Acceptor (R03599, EC 4.4.1.16). Catalysed by cysteine desulfurase / selenocysteine lyase: ET495_03000.
* 2-Dehydro-3-deoxy-L-fuconate <=> L-Fuconate. L-Fuconate <=> 2-Dehydro-3-deoxy-L-fuconate + H2O (R03688, EC 4.2.1.68). Catalysed by L-fuconate dehydratase: ET495_09690.
* Aminoacetone <=> Methylglyoxal. Aminoacetone + H2O + Oxygen <=> Methylglyoxal + Ammonia + Hydrogen peroxide (R02529, EC 1.4.3.21). Catalysed by primary-amine oxidase: ET495_09640.
* Glutaminyl-tRNA <=> L-Glutamyl-tRNA(Gln). Glutaminyl-tRNA + L-Glutamate + Orthophosphate + ADP <=> L-Glutamyl-tRNA(Gln) + L-Glutamine + ATP + H2O (R03905, EC 6.3.5.7). Catalysed by aspartyl-tRNA(Asn)/glutamyl-tRNA(Gln) amidotransferase subunit A: gatA (ET495_07810); aspartyl-tRNA(Asn)/glutamyl-tRNA(Gln) amidotransferase subunit B: gatB (ET495_07805); aspartyl-tRNA(Asn)/glutamyl-tRNA(Gln) amidotransferase subunit C: gatC (ET495_07815).
* Globoside <=> alpha-D-Galactosyl-(1->4)-beta-D-galactosyl-(1->4)-beta-D-glucosyl-(1<->1)-ceramide. alpha-D-Galactosyl-(1->4)-beta-D-galactosyl-(1->4)-beta-D-glucosyl-(1<->1)-ceramide + N-Acetyl-D-galactosamine <=> Globoside + H2O (R04184, EC 3.2.1.52). Catalysed by hexosaminidase: ET495_01430, ET495_17115.
* alpha-D-Galactosyl-(1->4)-beta-D-galactosyl-(1->4)-beta-D-glucosyl-(1<->1)-ceramide <=> Lactosylceramide. alpha-D-Galactosyl-(1->4)-beta-D-galactosyl-(1->4)-beta-D-glucosyl-(1<->1)-ceramide + H2O <=> D-Galactose + Lactosylceramide (R03618, EC 3.2.1.22). Catalysed by alpha-galactosidase: ET495_14230.
* 2-Methylbut-2-enoyl-CoA <=> (S)-2-Methylbutanoyl-CoA. (S)-2-Methylbutanoyl-CoA + Acceptor <=> 2-Methylbut-2-enoyl-CoA + Reduced acceptor (R03172, EC 1.3.8.7). Catalysed by acyl-CoA dehydrogenase: ET495_01265, ET495_01390.
* 4-Hydroxyphenylethanol <=> 4-Hydroxyphenylacetaldehyde. 4-Hydroxyphenylethanol + NAD+ <=> 4-Hydroxyphenylacetaldehyde + NADH + H+ (R04304, EC 1.1.1.90). Catalysed by aryl-alcohol dehydrogenase: ET495_11915.
* N-Acetyl-D-galactosaminyl-(N-acetylneuraminyl)-D-galactosyl-D-glucosylceramide <=> GM3. N-Acetyl-D-galactosaminyl-(N-acetylneuraminyl)-D-galactosyl-D-glucosylceramide + H2O <=> GM3 + N-Acetyl-D-galactosamine (R04586, EC 3.2.1.52). Catalysed by hexosaminidase: ET495_01430, ET495_17115.
* Phenylpropanoate <=> cis-3-(Carboxy-ethyl)-3,5-cyclo-hexadiene-1,2-diol. Phenylpropanoate + Oxygen + NADH + H+ <=> cis-3-(Carboxy-ethyl)-3,5-cyclo-hexadiene-1,2-diol + NAD+ (R06782, EC 1.14.12.19). Catalysed by 3-phenylpropionate/trans-cinnamate dioxygenase ferredoxin reductase component: ET495_11225.
* 5-Hydroxyindoleacetaldehyde <=> 5-Hydroxyindoleacetate. 5-Hydroxyindoleacetaldehyde + NAD+ + H2O <=> 5-Hydroxyindoleacetate + H+ + NADH (R04903, EC 1.2.1.3). Catalysed by aldehyde dehydrogenase (NAD+): ET495_01335, ET495_02255.
* L-Selenocysteine <=> L-Selenocystathionine. O-Phosphorylhomoserine + L-Selenocysteine <=> L-Selenocystathionine + Orthophosphate (R04944, EC 2.5.1.48). Catalysed by cystathionine gamma-synthase: ET495_00325, ET495_01015.
* L-Selenocystathionine <=> Selenohomocysteine. L-Selenocystathionine + H2O <=> Selenohomocysteine + Ammonia + Pyruvate (R04941, EC 4.4.1.13). Catalysed by cysteine-S-conjugate beta-lyase: ET495_00170.
* Selenohomocysteine <=> L-Selenomethionine. Selenohomocysteine + 5-Methyltetrahydropteroyltri-L-glutamate <=> L-Selenomethionine + Tetrahydropteroyltri-L-glutamate (R09365, EC 2.1.1.13, 2.1.1.14). Catalysed by 5-methyltetrahydrofolate--homocysteine methyltransferase: metH; 5-methyltetrahydropteroyltriglutamate--homocysteine methyltransferase: metE.
* L-Selenomethionine <=> Selenomethionyl-tRNA(Met). ATP + L-Selenomethionine + tRNA(Met) <=> AMP + Diphosphate + Selenomethionyl-tRNA(Met) (R04773, EC 6.1.1.10). Catalysed by methionyl-tRNA synthetase: ET495_17145.
* L-Selenocysteine <=> L-Selenocystathionine. O-Succinyl-L-homoserine + L-Selenocysteine <=> L-Selenocystathionine + Succinate (R04946, EC 2.5.1.48). Catalysed by cystathionine gamma-synthase: ET495_00325, ET495_01015.
* GA2 <=> Lactosylceramide. GA2 + H2O <=> Lactosylceramide + N-Acetyl-D-galactosamine (R03492, EC 3.2.1.52). Catalysed by hexosaminidase: ET495_01430, ET495_17115.
* trans-3-Chloroacrylic acid <=> trans-3-Chloroallyl aldehyde. trans-3-Chloroallyl aldehyde + H2O <=> trans-3-Chloroacrylic acid + 2 H+ (R05237, EC 1.2.1.3). Catalysed by aldehyde dehydrogenase (NAD+): ET495_01335, ET495_02255.
* trans-3-Chloroallyl aldehyde <=> trans-3-Chloro-2-propene-1-ol. trans-3-Chloro-2-propene-1-ol + NAD+ <=> trans-3-Chloroallyl aldehyde + NADH + H+ (R05233, EC 1.1.1.1). Catalysed by acetaldehyde dehydrogenase / alcohol dehydrogenase: adhE; alcohol dehydrogenase, propanol-preferring: adhP.
* cis-3-Chloroacrylic acid <=> cis-3-Chloroallyl aldehyde. cis-3-Chloroallyl aldehyde + H2O <=> cis-3-Chloroacrylic acid + 2 H+ (R05238, EC 1.2.1.3). Catalysed by aldehyde dehydrogenase (NAD+): ET495_01335, ET495_02255.
* cis-3-Chloroallyl aldehyde <=> cis-3-Chloro-2-propene-1-ol. cis-3-Chloro-2-propene-1-ol + NAD+ <=> cis-3-Chloroallyl aldehyde + NADH + H+ (R05234, EC 1.1.1.1). Catalysed by acetaldehyde dehydrogenase / alcohol dehydrogenase: adhE; alcohol dehydrogenase, propanol-preferring: adhP.
* Chloroacetic acid <=> Chloroacetaldehyde. Chloroacetaldehyde + NAD+ + H2O <=> Chloroacetic acid + NADH + H+ (R05286, EC 1.2.1.3). Catalysed by aldehyde dehydrogenase (NAD+): ET495_01335, ET495_02255.
* 4-Chlorocatechol <=> 5-Chloro-2-hydroxymuconic semialdehyde. 4-Chlorocatechol + Oxygen <=> 5-Chloro-2-hydroxymuconic semialdehyde (R05406, EC 1.13.11.2). Catalysed by catechol 2,3-dioxygenase: ET495_01780; catechol 2,3-dioxygenase: ET495_03530.
* L-Allothreonine <=> Glycine. L-Allothreonine <=> Glycine + Acetaldehyde (R06171, EC 4.1.2.48). Catalysed by threonine aldolase: ET495_13480.
* (R)-Lipoate <=> Lipoyl-AMP. ATP + (R)-Lipoate <=> Diphosphate + Lipoyl-AMP (R07770, EC 6.3.1.20). Catalysed by lipoate---protein ligase: ET495_07740.
* Linamarin <=> Acetone cyanohydrin. Linamarin + H2O <=> Acetone cyanohydrin + beta-D-Glucose (R10040, EC 3.2.1.21). Catalysed by beta-glucosidase: ET495_09490; beta-glucosidase: ET495_08415, ET495_09365.
* Propane-1,2-diol <=> Hydroxyacetone. Propane-1,2-diol + NAD+ <=> Hydroxyacetone + NADH + H+ (R10717, EC 1.1.1.6). Catalysed by glycerol dehydrogenase: ET495_01725.
* (S)-2-Aminobutanoate <=> 2-Oxobutanoate. (S)-2-Aminobutanoate + 2-Oxoglutarate <=> 2-Oxobutanoate + L-Glutamate (R10991, EC 2.6.1.42). Catalysed by branched-chain amino acid aminotransferase: ET495_05635, ET495_07750.
* (R)-Lipoate <=> Enzyme N6-(lipoyl)lysine. ATP + (R)-Lipoate + [Lipoyl-carrier protein]-L-lysine <=> Protein N6-(lipoyl)lysine + AMP + Diphosphate (R11143, EC 6.3.1.20). Catalysed by lipoate---protein ligase: ET495_07740.
* (R)-Lipoate <=> Lipoylprotein. ATP + (R)-Lipoate + Glycine cleavage system H <=> Lipoylprotein + AMP + Diphosphate (R12433, EC 6.3.1.20). Catalysed by lipoate---protein ligase: ET495_07740.
* Dihydrolipoate <=> Dihydrolipoyl-AMP. ATP + Dihydrolipoate <=> Dihydrolipoyl-AMP + Diphosphate (R12434). Catalysed by lipoate---protein ligase: ET495_07740.
* Bilirubin <=> Biliverdin. Bilirubin + Oxidised coenzyme F420-(gamma-Glu)n <=> Biliverdin + Reduced coenzyme F420-(gamma-Glu)n (R12481, EC 1.3.98.-). Catalysed by F420H(2)-dependent biliverdin reductase: ET495_02685.
* Daidzin <=> Daidzein. Daidzin + H2O <=> Daidzein + beta-D-Glucose (R13051, EC 3.2.1.21). Catalysed by beta-glucosidase: ET495_09490; beta-glucosidase: ET495_08415, ET495_09365.
* Acyl-[acyl-carrier protein] + Malonyl-[acyl-carrier protein] <=> 3-Oxoacyl-[acyl-carrier protein] + CO2 + Acyl-carrier protein (R02768, EC 2.3.1.179). Catalysed by 3-oxoacyl-[acyl-carrier-protein] synthase II: ET495_06720.

Other genes on the map:
* atpB (ET495_08470): F-type H+-transporting ATPase subunit a [K02108]
* ET495_08450: F0F1 ATP synthase subunit alpha [K02111; EC 7.1.2.2, 7.2.2.1]
* atpD (ET495_08440): F0F1 ATP synthase subunit beta [K02112; EC 7.1.2.2, 7.2.2.1]
* ET495_08455: F0F1 ATP synthase subunit delta [K02113]
* ctaD (ET495_06330): cytochrome c oxidase subunit I [K02274; EC 7.1.1.9]
* coxB (ET495_06335): cytochrome c oxidase subunit II [K02275; EC 7.1.1.9]
* ET495_06300: heme-copper oxidase subunit III [K02276; EC 7.1.1.9]
* nagB (ET495_00885): glucosamine-6-phosphate deaminase [K02564; EC 3.5.99.6]
* nagB (ET495_10490): glucosamine-6-phosphate deaminase [K02564; EC 3.5.99.6]
* ET495_02585: penicillin-binding protein 2 [K03587; EC 3.4.16.4]
* ET495_00220: NAD(P)/FAD-dependent oxidoreductase [K03885; EC 1.6.5.9]
* ET495_06305: c-type cytochrome [K03889; EC 7.1.1.8]
* ET495_06310: Rieske (2Fe-2S) protein [K03890; EC 7.1.1.8]
* ET495_06315: cytochrome bc complex cytochrome b subunit [K03891; EC 7.1.1.8]
* ET495_13125: penicillin-binding protein 2 [K05364]
* ET495_10925: D-alanyl-D-alanine carboxypeptidase/D-alanyl-D-alanine-endopeptidase [K07259; EC 3.4.16.4, 3.4.21.-]
* ET495_07715: DUF2809 domain-containing protein [K07260; EC 3.4.17.14]
* ET495_08580: peptidase M15 [K07260; EC 3.4.17.14]
* ET495_16445: peptidase M15 [K07260; EC 3.4.17.14]
* ET495_13070: DoxX family membrane protein [K16937; EC 1.8.5.2]
* ET495_05390: AGE family epimerase/isomerase [K18479; EC 5.3.1.31]
* ET495_06325: cytochrome c oxidase subunit 4 [K27109; EC 7.1.1.9]

The pathway described above: Metabolic pathways - Xylanimonas allomyrinae
KEGG pathway xyl01100

Modules complete in this genome:
* Valine/isoleucine biosynthesis, pyruvate => valine / 2-oxobutanoate => isoleucine (M00019)
* Serine biosynthesis, glycerate-3P => serine (M00020)
* Cysteine biosynthesis, serine => cysteine (M00021)
* Ornithine biosynthesis, glutamate => ornithine (M00028)
* Adenine ribonucleotide biosynthesis, IMP => ADP,ATP (M00049)
* Guanine ribonucleotide biosynthesis, IMP => GDP,GTP (M00050)
* Pyrimidine ribonucleotide biosynthesis, UMP => UDP/UTP,CDP/CTP (M00052)
* beta-Oxidation, acyl-CoA synthesis (M00086)
* Glucuronate degradation, glucuronate => pyruvate + glyceraldehyde-3P (M00061)
* Succinate dehydrogenase, prokaryotes (M00149)
* Citrate cycle, first carbon oxidation, oxaloacetate => 2-oxoglutarate (M00010)
* Glyoxylate cycle (M00012)
* Pentose phosphate pathway (Pentose phosphate cycle) (M00004)
* PRPP biosynthesis, ribose-5P => PRPP (M00005)
* Pentose phosphate pathway, oxidative phase, glucose-6P => ribulose-5P (M00006)
* Pentose phosphate pathway, non-oxidative phase, fructose-6P => ribose-5P (M00007)
* Coenzyme A biosynthesis, pantothenate => CoA (M00120)
* Cytochrome bc1 complex respiratory unit (M00151)
* Cytochrome c oxidase, prokaryotes (M00155)
* UDP-Glc biosynthesis, Glc => UDP-Glc (M00549)
* Isoleucine biosynthesis, threonine => 2-oxobutanoate => isoleucine (M00570)
* F-type ATPase, prokaryotes and chloroplasts (M00157)
* Phosphate acetyltransferase-acetate kinase pathway, acetyl-CoA => acetate (M00579)
* CAM (Crassulacean acid metabolism), dark (M00168)
* Pyruvate oxidation, pyruvate => acetyl-CoA (M00307)
* Arginine biosynthesis, ornithine => arginine (M00844)
* dTDP-L-Rha biosynthesis, Glc-1P => dTDP-L-Rha (M00793)
* Lipoic acid biosynthesis, plants and bacteria, octanoyl-ACP => dihydrolipoyl-E2/H (M00881)
* Proline degradation, proline => glutamate (M00970)
* Heme biosynthesis, bacteria, glutamyl-tRNA => coproporphyrin III => heme (M00926)
* Pyridoxal phosphate biosynthesis, R5P + glyceraldehyde-3P + glutamine => pyridoxal-P (M00916)
* Ornithine-ammonia cycle (M00978)
* GDP-D-Rha4N biosynthesis, Fru-6P => GDP-D-Rha4N (M01006)
* UDP-ManNAcA biosynthesis, UDP-GlcNAc => UDP-ManNAcA (M01014)
* Methylcitrate cycle (M00982)
* GDP-Man biosynthesis, Fru-6P => GDP-Man (M01000)

Related pathways:
* Glycolysis / Gluconeogenesis; Citrate cycle (TCA cycle); Pentose phosphate pathway; Pentose and glucuronate interconversions; Fructose and mannose metabolism; Galactose metabolism; Ascorbate and aldarate metabolism; Fatty acid biosynthesis; Fatty acid degradation; Ubiquinone and other terpenoid-quinone biosynthesis; Oxidative phosphorylation; Arginine biosynthesis; Purine metabolism; Pyrimidine metabolism; Alanine, aspartate and glutamate metabolism; Glycine, serine and threonine metabolism; Monobactam biosynthesis; Cysteine and methionine metabolism; Valine, leucine and isoleucine degradation; Valine, leucine and isoleucine biosynthesis; Lysine biosynthesis; Lysine degradation; Penicillin and cephalosporin biosynthesis; Arginine and proline metabolism; Carbapenem biosynthesis; Histidine metabolism; Tyrosine metabolism; Phenylalanine metabolism; Chlorocyclohexane and chlorobenzene degradation; Benzoate degradation; Tryptophan metabolism; Phenylalanine, tyrosine and tryptophan biosynthesis; Novobiocin biosynthesis; beta-Alanine metabolism; Taurine and hypotaurine metabolism; Selenocompound metabolism; Cyanoamino acid metabolism; D-Amino acid metabolism; Glutathione metabolism; Starch and sucrose metabolism; Other glycan degradation; Other types of O-glycan biosynthesis; Mannose type O-glycan biosynthesis; Amino sugar and nucleotide sugar metabolism; Streptomycin biosynthesis; Polyketide sugar unit biosynthesis; Acarbose and validamycin biosynthesis; O-Antigen nucleotide sugar biosynthesis; O-Antigen repeat unit biosynthesis; Exopolysaccharide biosynthesis; Peptidoglycan biosynthesis; Teichoic acid biosynthesis; Glycerolipid metabolism; Inositol phosphate metabolism; Glycerophospholipid metabolism; alpha-Linolenic acid metabolism; Sphingolipid metabolism; Pyruvate metabolism; Dioxin degradation; Xylene degradation; Toluene degradation; Chloroalkane and chloroalkene degradation; Naphthalene degradation; Aminobenzoate degradation; Glyoxylate and dicarboxylate metabolism; Propanoate metabolism; Styrene degradation; Butanoate metabolism; C5-Branched dibasic acid metabolism; One carbon pool by folate; Methane metabolism; Carbon fixation by Calvin cycle; Other carbon fixation pathways; Thiamine metabolism; Riboflavin metabolism; Vitamin B6 metabolism; Nicotinate and nicotinamide metabolism; Pantothenate and CoA biosynthesis; Biotin metabolism; Lipoic acid metabolism; Folate biosynthesis; Porphyrin metabolism; Terpenoid backbone biosynthesis; Pinene, camphor and geraniol degradation; Nitrogen metabolism; Sulfur metabolism; Degradation of flavonoids; Biosynthesis of various plant secondary metabolites; Biosynthesis of unsaturated fatty acids
